Rhizobium_leguminosarum_2A1_SEED_model (elenagasl/regolith-fertilization-models): Inositol phosphate metabolism
Organism: Rhizobium leguminosarum
10 reactions and 13 genes.
The model file names no subsystems; reactions are grouped by the subsystem or pathway that their identifiers have in BiGG, VMH, KEGG or MetaCyc, so a group may be only a fragment of its pathway.

reaction | equation | compartment | EC | gene rule | PMID
1D myo Inositol 1 phosphate phosphohydrolase | H2O + Inositol 1-phosphate → Phosphate + L-Inositol | cytosol_0 | 3.1.3.25 | fig|384.1066.peg.6236 or fig|384.1066.peg.5889 or fig|384.1066.peg.6275 | -
1-phosphatidyl-1D-myo-inositol-3,4-bisphosphate 4-phosphohydrolase | H2O + 1-Phosphatidyl-1D-myo-inositol 3,4-bisphosphate ⇌ Phosphate + H+ + 1-Phosphatidyl-1D-myo-inositol 3-phosphate | cytosol_0 | 3.1.3.66 | fig|384.1066.peg.5648 | -
D-myo-Inositol-3,4-bisphosphate 4-phosphohydrolase | H2O + Inositol 3,4-bisphosphate ⇌ Phosphate + 2 H+ + Inositol 3-phosphate | cytosol_0 | 3.1.3.66 | fig|384.1066.peg.5648 | -
5 Deoxy glucuranate isomerase | 5-Deoxy glucuronic acid ⇌ DKH | cytosol_0 | 5.3.1.- | fig|384.1066.peg.3068 or fig|384.1066.peg.231 or fig|384.1066.peg.232 | -
myo inositol hexakisphosphate 4 phosphohydrolase | H2O + Phytate ⇌ Phosphate + H+ + Inositol 1,2,3,5,6-pentakisphosphate | cytosol_0 | 3.1.3.26, 3.1.3.62 | fig|384.1066.peg.4945 | -
1D myo Inositol 4 phosphate phosphohydrolase | H2O + Inositol 4-phosphate → Phosphate + L-Inositol | cytosol_0 | 3.1.3.25 | fig|384.1066.peg.6275 or fig|384.1066.peg.5889 or fig|384.1066.peg.6236 | -
ATP:1D-myo-inositol-1,4,5-trisphosphate 3-phosphotransferase | ATP + Ins(1,4,5)P3 ⇌ ADP + Inositol 1,3,4,5-tetrakisphosphate | cytosol_0 | 2.7.1.127 | fig|384.1066.peg.2354 | -
D-myo-Inositol 1,3,4,5-tetrakisphosphate 5-phosphohydrolase | H2O + Inositol 1,3,4,5-tetrakisphosphate ⇌ Phosphate + H+ + Inositol 1,3,4-trisphosphate | cytosol_0 | 3.1.3.56 | fig|384.1066.peg.3536 | -
2,4,6/3,5-Pentahydroxycyclohexanone hydro-lyase | 2-Inosose → H2O + DKDI | cytosol_0 | 4.2.1.44 | fig|384.1066.peg.7522 or fig|384.1066.peg.2975 or fig|384.1066.peg.3069 | -
D-myo-Inositol-1,4,5-trisphosphate 5-phosphohydrolase | H2O + Ins(1,4,5)P3 ⇌ Phosphate + H+ + Inositol 1,4-bisphosphate | cytosol_0 | 3.1.3.56, 3.1.3.56- | fig|384.1066.peg.3536 | -

Genes: fig|384.1066.peg.6236, fig|384.1066.peg.5889, fig|384.1066.peg.6275, fig|384.1066.peg.5648, fig|384.1066.peg.3068, fig|384.1066.peg.231, fig|384.1066.peg.232, fig|384.1066.peg.4945, fig|384.1066.peg.3536, fig|384.1066.peg.2354, fig|384.1066.peg.7522, fig|384.1066.peg.2975, fig|384.1066.peg.3069